SRR9220304.asm1 (Gibbons-Lab/2021_microbiome_course_data): Starch and sucrose metabolism
Organism: an organism or community that the file does not name
13 reactions and 13 genes.
The model file names no subsystems; reactions are grouped by the subsystem or pathway that their identifiers have in BiGG, VMH, KEGG or MetaCyc, so a group may be only a fragment of its pathway.

- Cellobiose + H2O <=> 2 D-Glucose in the cytosol. Beta-glucosidase (EC 3.2.1.21, 3.2.1.74), encoded by k141_29_5 or k141_59_20.
- H2O + Maltose 6'-phosphate <=> D-Glucose 6-phosphate + D-Glucose in the cytosol. Maltose 6  phosphate glucosidase (EC 3.2.1.122), no gene assigned.
- H2O + Sucrose 6-phosphate => Beta-D-fructose + D-Glucose 6-phosphate in the cytosol. FFSD_2, encoded by k141_37_25.
- 4 ADPglucose => 4 ADP + Glycogen 4 units linear glucan + 4 H+ in the cytosol. Glycogen synthase  ADPGlc   4 units, no gene assigned.
- Glycogen 4 units linear glucan => Branching glycogen 4 units in the cytosol. 1 4 alpha glucan branching enzyme  glyg4n   bglyg4n, encoded by k141_71_4.
- Branching glycogen 4 units + 4 Phosphate => 4 D-Glucose 1-phosphate in the cytosol. Glycogen phosphorylase  4 units, encoded by k141_8_2.
- Branching glycogen 4 units => Glycogen 4 units linear glucan in the cytosol. Glycogen debranching enzyme  bglyg4n   glyg4n, encoded by k141_20_25.
- Glycogen 4 units linear glucan + 4 Phosphate => 4 D-Glucose 1-phosphate in the cytosol. Glycogen phosphorylase  4 units, encoded by k141_8_2.
- Branching glycogen 4 units + H2O => Maltotetraose in the cytosol. Isoamylase, encoded by k141_20_25.
- ATP + Maltose <=> ADP + H+ + Alpha-maltose 1-phosphate in the cytosol. RXN-12960, encoded by k141_41_11.
- 2 Alpha-maltose 1-phosphate => Glycogen 4 units linear glucan + 2 Phosphate in the cytosol. Maltosyltransferase  4 units specific, encoded by k141_46_34.
- H2O + Maltose => 2 D-Glucose in the cytosol. Alpha glucosidase (EC 3.2.1.20), encoded by k141_14_19 or k141_14_21 or k141_37_73 or k141_69_27.
- Maltose + Phosphate => H2O + Maltose 6'-phosphate in the cytosol. MNXR86162, encoded by k141_67_17.